Tryptophan metabolism in Enterococcus faecium DO
Subsystem of 333849.47 (emmamglass/PATHGENN), a genome-scale metabolic model of Enterococcus faecium DO. It holds 8 reactions and 6 genes.
The model file names no subsystems; reactions are grouped by the subsystem or pathway that their identifiers have in BiGG, VMH, KEGG or MetaCyc, so a group may be only a fragment of its pathway.
Gene identifiers with a prefix, such as efc:EFAU004_00894, appear to be sequence matches in KEGG and can belong to other species.

reaction | equation | compartment | EC | gene rule | PMID
Indole Acetamide Hydrolase | Indole-3-acetamide + H2O → Indoleacetate + NH3 | cytosol | 3.5.1.4 | efc:EFAU004_00894 or lagg:B0E33_10030 or vei:Veis_0353 | -
Acetyl-CoA:aralkylamine N-acetyltransferase | Serotonin + Acetyl-CoA → N-Acetylserotonin + CoA + H+ | cytosol | 2.3.1.87 | sff:FOB90_08355 | -
Hydorogen-peroxide:hydrogen-peroxide oxidoreductase | 2 3-Hydroxyanthranilate + 4 O2 → 2 O2- + Cinnavalininate + 2 H2O2 + 2 H+ | cytosol | 1.11.1.21, 1.11.1.6 | rsa:RSal33209_0845 | -
Aryl-formylamine amidohydrolase | 5-Hydroxy-N-formylkynurenine + H2O ⇌ 5-Hydroxykynurenine + Formate + H+ | cytosol | 3.5.1.9 | lrs:PX52LOC_03170 | -
Arylformamidase | N-Formylkynurenine + H2O ⇌ L-Kynurenine + Formate + H+ | cytosol | 3.5.1.9 | lrs:PX52LOC_03170 | -
N-Formylanthranilate amidohydrolase | Formylanthranilate + H2O ⇌ Formate + H+ + Anthranilate | cytosol | 3.5.1.9 | lrs:PX52LOC_03170 | -
L-Kynurenine hydrolase | L-Kynurenine + H2O → L-Alanine + H+ + Anthranilate | cytosol | 3.7.1.3 | - | -
L-tryptophan:oxygen 2,3-oxidoreductase (decyclizing) | L-Tryptophan + O2 → N-Formylkynurenine | cytosol | 1.13.11.11, 1.13.11.52 | - | -

Genes: efc:EFAU004_00894, lagg:B0E33_10030, vei:Veis_0353, sff:FOB90_08355, rsa:RSal33209_0845, lrs:PX52LOC_03170